AGORA2 Klebsiella pneumoniae subsp pneumoniae HS11286: Butanoate metabolism
Organism: Klebsiella pneumoniae subsp pneumoniae HS11286
15 reactions and 24 genes.
Reactions are grouped by the subsystem they have in other AGORA2 strains.

- Acetoacetyl-CoA + Acetate <=> Acetoacetate + Acetyl-CoA in the cytoplasm. Acetyl-CoA:acetoacetyl-CoA transferase, reversible (EC 2.8.3.8), encoded by KPHS_26360 and KPHS_26360. MetaNetX MNXR340.
- Acetoacetate <=> 3-Butynoate + H2O in the cytoplasm. Acetoacetate hydro-lyase, encoded by KPHS_46180 [YP_005228918.1] or KPHS_46190 [YP_005228919.1].
- (R)-3-hydroxybutyrate + NAD+ <=> Acetoacetate + H+ + NADH in the cytoplasm. (R)-3-Hydroxybutanoate:NAD+ oxidoreductase (EC 1.1.1.30), encoded by KPHS_30370 or KPHS_25200 or KPHS_30370 [YP_005227337.1]. MetaNetX MNXR943.
- (R)-Acetoin + CoA + NAD+ <=> Acetaldehyde + Acetyl-CoA + H+ + NADH in the cytoplasm. acetoin dehydrogenase complex (EC 2.3.1.190), encoded by KPHS_09960 and unknown gene and KPHS_09980 and KPHS_09970. MetaNetX MNXR9077.
- Acetate + Butanoyl-CoA <=> Acetyl-CoA + Butyrate in the cytoplasm. Acetyl-CoA:butyrate-CoA transferase, reversible (EC 2.8.3.8), encoded by KPHS_26360 and KPHS_26360. MetaNetX MNXR980.
- (S)-2-Acetolactate + H+ => (R)-Acetoin + CO2 in the cytoplasm. acetolactate decarboxylase (EC 4.1.1.5), encoded by KPHS_30390. MetaNetX MNXR79588.
- R R 2 3 Butanediol + NAD+ <=> (R)-Acetoin + H+ + NADH in the cytoplasm. R R butanediol dehydrogenase (EC 1.1.1.4), encoded by KPHS_30410. MetaNetX MNXR79587.
- FAD + glutaryl-CoA(5-) + H+ => crotonoyl-CoA(4-) + CO2 + FADH2 in the cytoplasm. glutaryl-CoA dehydrogenase (EC 1.3.8.6), no gene assigned. MetaNetX MNXR83034.
- crotonoyl-CoA(4-) + H+ + NADH <=> Butanoyl-CoA + NAD+ in the cytoplasm. acyl-CoA dehydrogenase (butanoyl-CoA) (EC 1.3.8.1), encoded by KPHS_30920 or KPHS_09610. MetaNetX MNXR410.
- Butanoyl-CoA + FAD => crotonoyl-CoA(4-) + FADH2 in the cytoplasm. acyl-CoA dehydrogenase (butanoyl-CoA), encoded by KPHS_11260 or KPHS_11240.
- D-Malate + NAD+ => CO2 + NADH + Pyruvate in the cytoplasm. malate decarboxylating oxidoreductase (decarboxylating) (EC 1.1.1.83), encoded by (KPHS_18880 or KPHS_18890 or KPHS_21570) and (KPHS_18890 or KPHS_21570 or KPHS_18880). MetaNetX MNXR3382.
- Acetoacetyl-CoA + H+ + NADPH => (S)-3-hydroxybutanoyl-CoA(4-) + NADP+ in the cytoplasm. acetoacetyl-CoA reductase reversible, encoded by KPHS_30350 or KPHS_30350 [YP_005227335.1] or KPHS_23760 [YP_005226676.1] or KPHS_30350 [YP_005227335.1] or KPHS_23760 [YP_005226676.1] or KPHS_30350.
- (S)-3-hydroxybutanoyl-CoA(4-) <=> (R)-3-hydroxybutanoyl-CoA(4-) in the cytoplasm. (S)-3-Hydroxybutanoyl-coa[c] 3-epimerase (EC 5.1.2.3), encoded by KPHS_37920 or KPHS_01860 or KPHS_01860 or KPHS_37920. MetaNetX MNXR6494.
- H2O + NAD+ + Succinic semialdehyde <=> 2 H+ + NADH + Succinate in the cytoplasm. succinate-semialdehyde dehydrogenase (NAD), reversible (EC 1.2.1.16, 1.2.1.24), encoded by KPHS_25650 or KPHS_06180. MetaNetX MNXR4909.
- H2O + NADP+ + Succinic semialdehyde <=> 2 H+ + NADPH + Succinate in the cytoplasm. succinate-semialdehyde dehydrogenase (NADP), reversible (EC 1.2.1.16), encoded by KPHS_09820. MetaNetX MNXR4910.